One subsystem of blankName (saracardoso/Metabolic_Models), a genome-scale metabolic model of Homo sapiens: 4034 reactions and 586 genes (part 2 of 22).

158. MAR06227
   GSH [cytosol] + HCO3- [cytosol] + prostaglandin B2 [extracellular] ⇌ GSH [extracellular] + HCO3- [extracellular] + prostaglandin B2 [cytosol]
   Genes: SLCO2A1
   Evidence: PMID 11076394, 11076396, 14579113
   MetaNetX MNXR106219

159. MAR06231
   GSH [cytosol] + HCO3- [cytosol] + prostaglandin D2 [extracellular] ⇌ GSH [extracellular] + HCO3- [extracellular] + prostaglandin D2 [cytosol]
   Genes: SLCO2A1
   Evidence: PMID 11076394, 11076396, 14579113
   MetaNetX MNXR106223

160. MAR06236
   GSH [cytosol] + HCO3- [cytosol] + prostaglandin F2alpha [extracellular] ⇌ GSH [extracellular] + HCO3- [extracellular] + prostaglandin F2alpha [cytosol]
   Genes: SLCO2A1
   Evidence: PMID 11076394, 11076396, 14579113
   MetaNetX MNXR106228

161. MAR06238
   GSH [cytosol] + HCO3- [cytosol] + prostaglandin G2 [extracellular] ⇌ GSH [extracellular] + HCO3- [extracellular] + prostaglandin G2 [cytosol]
   Genes: SLCO2A1
   Evidence: PMID 11076394, 11076396, 14579113
   MetaNetX MNXR106230

162. Bicarbonate Transport (HCl/ (Hcl/NaHCO3 Exchange)
   chloride [cytosol] + H+ [cytosol] + HCO3- [extracellular] + Na+ [extracellular] ⇌ chloride [extracellular] + H+ [extracellular] + HCO3- [cytosol] + Na+ [cytosol]
   Genes: SLC4A8 or SLC4A10
   Evidence: PMID 14722772
   MetaNetX MNXR101904

163. MAR04956
   2 chloride [extracellular] + K+ [extracellular] + Na+ [extracellular] → 2 chloride [cytosol] + K+ [cytosol] + Na+ [cytosol]
   Genes: SLC12A2 or SLC12A1
   Evidence: PMID 12739168, 8640224
   MetaNetX MNXR101968 Closed in the default model.

164. MAR05990
   chloride [cytosol] + K+ [cytosol] → chloride [extracellular] + K+ [extracellular]
   Genes: SLC12A7 or SLC12A4 or SLC12A5 or SLC12A6
   Evidence: PMID 12739168, 8663127
   MetaNetX MNXR100930

165. MAR05454
   chloride [extracellular] + 2 Na+ [extracellular] + taurine [extracellular] → chloride [cytosol] + 2 Na+ [cytosol] + taurine [cytosol]
   Genes: SLC6A6
   Evidence: PMID 12719981

166. Betaine Transport by Bgt
   betaine [extracellular] + chloride [extracellular] + Na+ [extracellular] ⇌ betaine [cytosol] + chloride [cytosol] + Na+ [cytosol]
   Genes: SLC6A12

167. MAR08890
   betaine [cytosol] → betaine [mitochondria]
   MetaNetX MNXR100317 Closed in the default model.

168. Transport of L-Cysteate, Taurine Transport System
   chloride [extracellular] + 2 Na+ [extracellular] + L-cysteate [extracellular] ⇌ chloride [cytosol] + L-cysteate [cytosol] + 2 Na+ [cytosol]
   Evidence: PMID 4716833

169. 2-Methylbutyrylglycine Transport, Extracellular
   chloride [cytosol] + 3 Na+ [cytosol] + 2-methylbutyrylglycine [cytosol] → chloride [extracellular] + 3 Na+ [extracellular] + 2-methylbutyrylglycine [extracellular]
   Genes: SLC6A5
   Evidence: PMID 16899062, 2345678, 15817498, 12719981 Closed in the default model.

170. MAR05455
   chloride [extracellular] + glycine [extracellular] + 2 Na+ [extracellular] → chloride [cytosol] + glycine [cytosol] + 2 Na+ [cytosol]
   Genes: SLC6A9 or SLC6A14
   Evidence: PMID 12719981 Closed in the default model.

171. 3-Methyl-Crotonyl-Glycine Transport, Extracellular
   chloride [cytosol] + 3 Na+ [cytosol] + 3-methylcrotonoylglycine [cytosol] → chloride [extracellular] + 3 Na+ [extracellular] + 3-methylcrotonoylglycine [extracellular]
   Genes: SLC6A5
   Evidence: PMID 20649585, 12719981 Closed in the default model.

172. MAR05457
   chloride [extracellular] + glycine [extracellular] + 3 Na+ [extracellular] → chloride [cytosol] + glycine [cytosol] + 3 Na+ [cytosol]
   Genes: SLC6A5 Closed in the default model.

173. Isovalerylglycine Transport, Extracellular
   chloride [cytosol] + 3 Na+ [cytosol] + isovalerylglycine [cytosol] ⇌ chloride [extracellular] + 3 Na+ [extracellular] + isovalerylglycine [extracellular]
   Genes: SLC6A5
   Evidence: PMID 20649585, 12719981

174. MAR06058
   chloride [extracellular] → chloride [cytosol]
   Genes: SLC26A7 or SLC26A9
   Evidence: PMID 12811560
   Rhea 29825, 29823; MetaNetX MNXR96797 Closed in the default model.

175. CLCFTRtm
   chloride [cytosol] → chloride [mitochondria]
   Rhea 29826, 29823 Closed in the default model.

176. Chloride Hydroxide Mitochondrial Transport
   hydroxide [cytosol] + chloride [mitochondria] → chloride [cytosol] + hydroxide [mitochondria] Closed in the default model.

177. MAR08747
   2 hydroxide [mitochondria] + thiamin-PP [cytosol] → 2 hydroxide [cytosol] + thiamin-PP [mitochondria]
   MetaNetX MNXR104824 Closed in the default model.

178. MAR06533
   2 chloride [extracellular] + hydroxide [cytosol] → 2 chloride [cytosol] + hydroxide [extracellular]
   Genes: SLC26A6

179. MAR07682
   5-formyl-THF [cytosol] + hydroxide [extracellular] → 5-formyl-THF [extracellular] + hydroxide [cytosol]
   Genes: SLC19A1
   Evidence: PMID 9602167
   MetaNetX MNXR95074 Closed in the default model.

180. 5-Formyltetrahydrofolate Transport via Anion Exchange
   5-formyl-THF [extracellular] + H2O [cytosol] ⇌ 5-formyl-THF [cytosol] + H2O [extracellular]
   Genes: SLC19A1
   Evidence: PMID 11375437, 14770311
   MetaNetX MNXR95074

181. MAR07683
   5-methyl-THF [cytosol] + hydroxide [extracellular] ⇌ 5-methyl-THF [extracellular] + hydroxide [cytosol]
   Genes: SLC19A1
   Evidence: PMID 9602167
   MetaNetX MNXR95089

182. 5-Methyltetrahydrofolate Transport via Anion Exchange
   5-methyl-THF [extracellular] + H2O [cytosol] → 5-methyl-THF [cytosol] + H2O [extracellular]
   Genes: SLC19A1
   Evidence: PMID 11375437, 14770311
   MetaNetX MNXR95089 Closed in the default model.

183. MAR03916
   5-methyl-THF [cytosol] → 5-methyl-THF [extracellular]
   Genes: FOLR1 or FOLR3
   MetaNetX MNXR95088 Closed in the default model.

184. MAR07684
   folate [cytosol] + hydroxide [extracellular] ⇌ folate [extracellular] + hydroxide [cytosol]
   Genes: SLC19A1
   Evidence: PMID 9602167
   MetaNetX MNXR99613

185. MAR05007
   folate [extracellular] → folate [cytosol]
   Genes: FOLR1 or FOLR3 or FOLR2
   Evidence: PMID 14739191, 14977409, 14998787, 16109384, 16171773, 16750224
   MetaNetX MNXR105408 Closed in the default model.

186. MAR05006
   folate [cytosol] → folate [mitochondria]
   Evidence: PMID 14739191, 14977409, 14998787, 16109384, 16171773, 16750224
   MetaNetX MNXR105408 Closed in the default model.

187. Folate Transport via Anion Antiport, EC 3.1.3.11
   folate [extracellular] + H2O [cytosol] ⇌ folate [cytosol] + H2O [extracellular]
   Genes: SLC19A1
   Evidence: PMID 11375437, 14770311
   MetaNetX MNXR99613

188. Folate Transport by ABCa11
   ATP [cytosol] + folate [cytosol] + H2O [cytosol] → ADP [cytosol] + folate [extracellular] + H+ [cytosol] + Pi [cytosol]
   Genes: ABCB4 or ABCC2 or ABCC1 or ABCC5 or ABCG2 or ABCC11 or ABCC4 Closed in the default model.

189. Transport of Folate
   folate [extracellular] + H+ [extracellular] → folate [cytosol] + H+ [cytosol]
   Genes: SLC46A1
   Evidence: PMID 19762432
   MetaNetX MNXR99612 Closed in the default model.

190. Folate Transport by Oat1
   AKG [cytosol] + folate [extracellular] + Na+ [extracellular] → AKG [extracellular] + folate [cytosol] + Na+ [cytosol]
   Genes: SLC22A6 Closed in the default model.

191. Transport by Oat1/Oat3 into Extracellular Space
   AKG [cytosol] + 5-hydroxytryptophol [extracellular] ⇌ 5-hydroxytryptophol [cytosol] + AKG [extracellular]
   Genes: SLC22A8 or SLC22A6
   Evidence: PMID 14737013

192. Folate Transport by Oats
   folate [extracellular] + sulfate [cytosol] → folate [cytosol] + sulfate [extracellular]
   Genes: SLC22A7 or SLC22A8 or SLC22A11 Closed in the default model.

193. MAR04946
   2 HCO3- [cytosol] + sulfate [extracellular] → 2 HCO3- [extracellular] + sulfate [cytosol]
   Genes: SLC26A3 or SLC26A8 or SLC26A1 or SLC26A7 or SLC26A2 or SLC26A9 or SLC26A11
   Evidence: PMID 12759755
   MetaNetX MNXR104463 Closed in the default model.

194. Transport of Phosphoenolpyruvate, EC 1.5.1.2
   HCO3- [extracellular] + PEP [cytosol] ⇌ HCO3- [cytosol] + PEP [extracellular]

195. MAR01900
   HCO3- [cytosol] + noradrenaline [extracellular] + S-glutathionyl-ethacrynic acid [cytosol] → HCO3- [extracellular] + noradrenaline [cytosol] + S-glutathionyl-ethacrynic acid [extracellular]
   Genes: SLC7A9 or SLCO1A2 or SLCO1B3
   Evidence: PMID 14579113
   MetaNetX MNXR106302 Closed in the default model.

196. Transport of Deoxycholate, Antiport with Bicarbonate
   3alpha,12alpha-dihydroxy-5beta-cholanate [cytosol] + HCO3- [extracellular] ⇌ HCO3- [cytosol] + 3alpha,12alpha-dihydroxy-5beta-cholanate [extracellular]
   Evidence: PMID 9334206

197. MAR01902
   HCO3- [cytosol] + serotonin [extracellular] + S-glutathionyl-2-4-dinitrobenzene [cytosol] → HCO3- [extracellular] + serotonin [cytosol] + S-glutathionyl-2-4-dinitrobenzene [extracellular]
   Genes: SLC7A9 or SLCO1A2 or SLCO1B3
   Evidence: PMID 14579113
   MetaNetX MNXR106304 Closed in the default model.

198. Transport of Taurodeoxycholate, Antiport with Bicarbonate
   HCO3- [extracellular] + taurodeoxycholate [cytosol] ⇌ HCO3- [cytosol] + taurodeoxycholate [extracellular]
   Evidence: PMID 9334206

199. MAR01903
   HCO3- [cytosol] + serotonin [extracellular] + S-glutathionyl-ethacrynic acid [cytosol] → HCO3- [extracellular] + serotonin [cytosol] + S-glutathionyl-ethacrynic acid [extracellular]
   Genes: SLC7A9 or SLCO1A2 or SLCO1B3
   Evidence: PMID 14579113
   MetaNetX MNXR106305 Closed in the default model.

200. Transport of 5Beta-Cholestane-3Alpha, 7Alpha, 12Alpha, 24S, 25-Pentol, Atiport with Bicarbonate
   HCO3- [extracellular] + 5beta-cholestane-3alpha,7alpha,12alpha,24s,25-pentol [cytosol] → HCO3- [cytosol] + 5beta-cholestane-3alpha,7alpha,12alpha,24s,25-pentol [extracellular]
   Evidence: PMID 9334206 Closed in the default model.

201. MAR01904
   acetylcholine [extracellular] + glutathionyl-leukotriene C4 [cytosol] + HCO3- [cytosol] → acetylcholine [cytosol] + glutathionyl-leukotriene C4 [extracellular] + HCO3- [extracellular]
   Genes: SLC7A9 or SLCO1A2 or SLCO1B3
   Evidence: PMID 14579113
   MetaNetX MNXR106306 Closed in the default model.

202. MAR06245
   acetylcholine [cytosol] → acetylcholine [extracellular]
   Genes: SLC22A2 or SLC22A3 or SLC22A1
   Evidence: PMID 12883891
   MetaNetX MNXR95267 Closed in the default model.

203. MAR01905
   acetylcholine [extracellular] + HCO3- [cytosol] + S-glutathionyl-2-4-dinitrobenzene [cytosol] → acetylcholine [cytosol] + HCO3- [extracellular] + S-glutathionyl-2-4-dinitrobenzene [extracellular]
   Genes: SLC7A9 or SLCO1A2 or SLCO1B3
   Evidence: PMID 14579113
   MetaNetX MNXR106307 Closed in the default model.

204. MAR07681
   3 acetylcholine [cytosol] + 2 ATP [cytosol] + 2 H2O [cytosol] → 3 acetylcholine [extracellular] + 2 ADP [cytosol] + 2 H+ [cytosol] + 2 Pi [cytosol]
   Genes: SLC18A3
   MetaNetX MNXR95266 Closed in the default model.

205. MAR01906
   acetylcholine [extracellular] + HCO3- [cytosol] + S-glutathionyl-ethacrynic acid [cytosol] → acetylcholine [cytosol] + HCO3- [extracellular] + S-glutathionyl-ethacrynic acid [extracellular]
   Genes: SLC7A9 or SLCO1A2 or SLCO1B3
   Evidence: PMID 14579113
   MetaNetX MNXR106308 Closed in the default model.

206. MAR08363
   acetylcholine [cytosol] → acetylcholine [nucleus]
   MetaNetX MNXR95267 Closed in the default model.

207. Acetylcholine Secretion via Secretory Vesicle (ATP Driven)
   acetylcholine [cytosol] + ATP [cytosol] + H2O [cytosol] → acetylcholine [extracellular] + ADP [cytosol] + H+ [cytosol] + Pi [cytosol]
   Genes: SLC18A3
   Evidence: PMID 12827358, 15383652
   MetaNetX MNXR95266 Closed in the default model.

208. MAR06216
   acetylcholine [extracellular] + GSH [cytosol] + HCO3- [cytosol] → acetylcholine [cytosol] + GSH [extracellular] + HCO3- [extracellular]
   Genes: SLCO1A2 and SLCO1B3
   Evidence: PMID 14579113
   MetaNetX MNXR106208 Closed in the default model.

209. Malonate Transport, Antiport with Bicarbonate
   HCO3- [extracellular] + malonate [cytosol] → HCO3- [cytosol] + malonate [extracellular]
   Evidence: PMID 3627105 Closed in the default model.

210. MAR01907
   dopamine [extracellular] + glutathionyl-leukotriene C4 [cytosol] + HCO3- [cytosol] → dopamine [cytosol] + glutathionyl-leukotriene C4 [extracellular] + HCO3- [extracellular]
   Genes: SLC7A9 or SLCO1A2 or SLCO1B3
   Evidence: PMID 14579113
   MetaNetX MNXR106309 Closed in the default model.

211. MAR06732
   dopamine [cytosol] → dopamine [extracellular]
   Genes: SLC22A2 or SLC22A3 or SLC29A4 or SLC22A1
   Evidence: PMID 12883891
   MetaNetX MNXR97758 Closed in the default model.

212. MAR01908
   dopamine [extracellular] + HCO3- [cytosol] + S-glutathionyl-2-4-dinitrobenzene [cytosol] → dopamine [cytosol] + HCO3- [extracellular] + S-glutathionyl-2-4-dinitrobenzene [extracellular]
   Genes: SLC7A9 or SLCO1A2 or SLCO1B3
   Evidence: PMID 14579113
   MetaNetX MNXR106310 Closed in the default model.

213. MAR07636
   2 ATP [cytosol] + 3 dopamine [cytosol] + 2 H2O [cytosol] → 2 ADP [cytosol] + 3 dopamine [extracellular] + 2 H+ [cytosol] + 2 Pi [cytosol]
   Genes: SLC18A1 or SLC18A2
   MetaNetX MNXR97756

214. MAR01909
   dopamine [extracellular] + HCO3- [cytosol] + S-glutathionyl-ethacrynic acid [cytosol] → dopamine [cytosol] + HCO3- [extracellular] + S-glutathionyl-ethacrynic acid [extracellular]
   Genes: SLC7A9 or SLCO1A2 or SLCO1B3
   Evidence: PMID 14579113
   MetaNetX MNXR106311 Closed in the default model.

215. Secretion of Dopamine via Secretory Vesicle (ATP Driven), EC 2.1.1.6
   ATP [cytosol] + dopamine [cytosol] + H2O [cytosol] → ADP [cytosol] + dopamine [extracellular] + H+ [cytosol] + Pi [cytosol]
   Genes: SLC18A1 or SLC18A2
   Evidence: PMID 12827358, 15383652
   MetaNetX MNXR97756 Closed in the default model.

216. MAR06217
   dopamine [extracellular] + GSH [cytosol] + HCO3- [cytosol] → dopamine [cytosol] + GSH [extracellular] + HCO3- [extracellular]
   Genes: SLCO1A2 and SLCO1B3
   Evidence: PMID 14579113
   MetaNetX MNXR106209 Closed in the default model.

217. Ursodeoxycholic acid 3-sulfate transport via bicarbonate countertransport
   HCO3- [cytosol] + Ursodeoxycholic acid 3-sulfate [extracellular] ⇌ HCO3- [extracellular] + Ursodeoxycholic acid 3-sulfate [cytosol]
   Genes: SLCO1B3 or SLCO1B1
   Evidence: PMID 19131563

218. Ursodeoxycholic acid 3-sulfate ABC bile acid transporter
   ATP [cytosol] + H2O [cytosol] + Ursodeoxycholic acid 3-sulfate [cytosol] → ADP [cytosol] + H+ [cytosol] + Pi [cytosol] + Ursodeoxycholic acid 3-sulfate [extracellular]
   Genes: ABCC2 or ABCC3 or ABCG2 or ABCC4
   Evidence: PMID 19131563, 25210150 Closed in the default model.

219. MAR06733
   dopamine [extracellular] + 2 Na+ [extracellular] → dopamine [cytosol] + 2 Na+ [cytosol]
   Genes: SLC6A2 or SLC6A3 Closed in the default model.

220. MAR09614
   dopamine [extracellular] + Na+ [extracellular] → dopamine [cytosol] + Na+ [cytosol]
   Genes: SLC6A3 Closed in the default model.

221. Dopa Transport by Ent4
   dopamine [extracellular] + H+ [extracellular] → dopamine [cytosol] + H+ [cytosol]
   Genes: SLC29A4 Closed in the default model.

222. MAR04433
   glutathionyl-leukotriene C4 [cytosol] + HCO3- [cytosol] + histamine [extracellular] → glutathionyl-leukotriene C4 [extracellular] + HCO3- [extracellular] + histamine [cytosol]
   Genes: SLCO1A2 and SLCO1B3
   Evidence: PMID 14579113
   MetaNetX MNXR106297 Closed in the default model.

223. MAR04999
   histamine [cytosol] → histamine [extracellular]
   Genes: SLC22A2 or SLC22A3 or SLC22A1
   Evidence: PMID 12883891
   MetaNetX MNXR100641 Closed in the default model.

224. MAR04434
   HCO3- [cytosol] + histamine [extracellular] + S-glutathionyl-2-4-dinitrobenzene [cytosol] → HCO3- [extracellular] + histamine [cytosol] + S-glutathionyl-2-4-dinitrobenzene [extracellular]
   Genes: SLCO1A2 and SLCO1B3
   Evidence: PMID 14579113
   MetaNetX MNXR106298 Closed in the default model.

225. MAR07633
   2 ATP [cytosol] + 2 H2O [cytosol] + 3 histamine [cytosol] → 2 ADP [cytosol] + 2 H+ [cytosol] + 3 histamine [extracellular] + 2 Pi [cytosol]
   Genes: SLC18A1 or SLC18A2
   MetaNetX MNXR100640 Closed in the default model.

226. MAR04436
   GSH [cytosol] + HCO3- [cytosol] + histamine [extracellular] → GSH [extracellular] + HCO3- [extracellular] + histamine [cytosol]
   Genes: SLCO1A2 and SLCO1B3
   Evidence: PMID 14579113
   MetaNetX MNXR106205 Closed in the default model.

227. Histamine Secretion via Secretory Vesicle (ATP Driven), EC 2.7.1.1
   ATP [cytosol] + H2O [cytosol] + histamine [cytosol] → ADP [cytosol] + H+ [cytosol] + histamine [extracellular] + Pi [cytosol]
   Genes: SLC18A1 or SLC18A2
   Evidence: PMID 12827358, 15383652
   MetaNetX MNXR100640 Closed in the default model.

228. S-Adenosyl-L-Methionine:Histamine N-Tele-Methyltransferase, Extracellular
   histamine + SAM → H+ + SAH + N-methylhistamine  (extracellular)
   Genes: HNMT
   Evidence: PMID 12358773

229. Facilitated Diffusion Through Uniport Oct1 into Extracellular Space, EC 3.6.3.44
   N-methylhistamine [cytosol] ⇌ N-methylhistamine [extracellular]
   Genes: SLC22A3
   Evidence: PMID 12883891, 16648665

230. MAR05432
   HCO3- [cytosol] + Na+ [cytosol] → HCO3- [extracellular] + Na+ [extracellular]
   Genes: SLC4A7
   MetaNetX MNXR100485

231. MAR05448
   HCO3- [cytosol] + 2 Na+ [cytosol] → HCO3- [extracellular] + 2 Na+ [extracellular]
   Genes: SLC4A4 or SLC4A5
   Evidence: PMID 14722772
   MetaNetX MNXR100573 Closed in the default model.

232. MAR06062
   glycolithocholate [extracellular] + GSH [cytosol] + HCO3- [cytosol] → glycolithocholate [cytosol] + GSH [extracellular] + HCO3- [extracellular]
   Genes: SLCO1A2 and SLCO1B3
   Evidence: PMID 11076394, 11076396, 14579113
   MetaNetX MNXR106042 Closed in the default model.

233. MAR06067
   GSH [cytosol] + HCO3- [cytosol] + sulfotaurolithocholate [extracellular] → GSH [extracellular] + HCO3- [extracellular] + sulfotaurolithocholate [cytosol]
   Genes: SLCO1A2 and SLCO1B3
   Evidence: PMID 11076394, 11076396, 14579113
   MetaNetX MNXR106047 Closed in the default model.

234. MAR06392
   ATP [cytosol] + H2O [cytosol] + sulfotaurolithocholate [cytosol] → ADP [cytosol] + H+ [cytosol] + Pi [cytosol] + sulfotaurolithocholate [extracellular]
   Genes: ABCC1
   Evidence: PMID 17404808
   MetaNetX MNXR106316 Closed in the default model.

235. MAR06089
   glutathionyl-leukotriene C4 [cytosol] + HCO3- [cytosol] + sulfotaurolithocholate [extracellular] → glutathionyl-leukotriene C4 [extracellular] + HCO3- [extracellular] + sulfotaurolithocholate [cytosol]
   Genes: SLCO1A2 and SLCO1B3
   Evidence: PMID 11076394, 11076396, 14579113
   MetaNetX MNXR106084 Closed in the default model.

236. MAR06090
   HCO3- [cytosol] + S-glutathionyl-2-4-dinitrobenzene [cytosol] + sulfotaurolithocholate [extracellular] → HCO3- [extracellular] + S-glutathionyl-2-4-dinitrobenzene [extracellular] + sulfotaurolithocholate [cytosol]
   Genes: SLCO1A2 and SLCO1B3
   Evidence: PMID 11076394, 11076396, 14579113
   MetaNetX MNXR106085 Closed in the default model.

237. MAR06091
   HCO3- [cytosol] + S-glutathionyl-ethacrynic acid [cytosol] + sulfotaurolithocholate [extracellular] → HCO3- [extracellular] + S-glutathionyl-ethacrynic acid [extracellular] + sulfotaurolithocholate [cytosol]
   Genes: SLCO1A2 and SLCO1B3
   Evidence: PMID 11076394, 11076396, 14579113
   MetaNetX MNXR106086 Closed in the default model.

238. MAR09621
   Na+ [extracellular] + sulfotaurolithocholate [extracellular] → Na+ [cytosol] + sulfotaurolithocholate [cytosol]
   Genes: SLC10A6

239. MAR06068
   glutathionyl-leukotriene C4 [cytosol] + HCO3- [cytosol] + lithocholate [extracellular] → glutathionyl-leukotriene C4 [extracellular] + HCO3- [extracellular] + lithocholate [cytosol]
   Genes: SLCO1A2 and SLCO1B3
   Evidence: PMID 11076394, 11076396, 14579113
   MetaNetX MNXR106063 Closed in the default model.

240. Transport of Lithocholate, Active Transport, EC 6.3.2.11
   ATP [cytosol] + H2O [cytosol] + lithocholate [cytosol] → ADP [cytosol] + H+ [cytosol] + lithocholate [extracellular] + Pi [cytosol]
   Genes: ABCB11 or ABCC3 or ABCC11
   Evidence: PMID 19498215 Closed in the default model.

241. MAR06069
   HCO3- [cytosol] + lithocholate [extracellular] + S-glutathionyl-2-4-dinitrobenzene [cytosol] → HCO3- [extracellular] + lithocholate [cytosol] + S-glutathionyl-2-4-dinitrobenzene [extracellular]
   Genes: SLCO1A2 and SLCO1B3
   Evidence: PMID 11076394, 11076396, 14579113
   MetaNetX MNXR106064 Closed in the default model.

242. Transport of Lithocholate, Sodium Symport
   lithocholate [cytosol] + Na+ [cytosol] ⇌ lithocholate [extracellular] + Na+ [extracellular]
   Genes: SLC10A1
   Evidence: PMID 19498215

243. MAR06070
   HCO3- [cytosol] + lithocholate [extracellular] + S-glutathionyl-ethacrynic acid [cytosol] → HCO3- [extracellular] + lithocholate [cytosol] + S-glutathionyl-ethacrynic acid [extracellular]
   Genes: SLCO1A2 and SLCO1B3
   Evidence: PMID 11076394, 11076396, 14579113
   MetaNetX MNXR106065 Closed in the default model.

244. MAR06071
   glutathionyl-leukotriene C4 [cytosol] + HCO3- [cytosol] + taurolithocholate [extracellular] → glutathionyl-leukotriene C4 [extracellular] + HCO3- [extracellular] + taurolithocholate [cytosol]
   Genes: SLCO1A2 and SLCO1B3
   Evidence: PMID 11076394, 11076396, 14579113
   MetaNetX MNXR106066 Closed in the default model.

245. Transprot of Taurolithocholate, Peroxisomal
   taurolithocholate [cytosol] → taurolithocholate [peroxisome] Closed in the default model.

246. MAR06072
   HCO3- [cytosol] + S-glutathionyl-2-4-dinitrobenzene [cytosol] + taurolithocholate [extracellular] → HCO3- [extracellular] + S-glutathionyl-2-4-dinitrobenzene [extracellular] + taurolithocholate [cytosol]
   Genes: SLCO1A2 and SLCO1B3
   Evidence: PMID 11076394, 11076396, 14579113
   MetaNetX MNXR106067 Closed in the default model.

247. MAR06073
   HCO3- [cytosol] + S-glutathionyl-ethacrynic acid [cytosol] + taurolithocholate [extracellular] → HCO3- [extracellular] + S-glutathionyl-ethacrynic acid [extracellular] + taurolithocholate [cytosol]
   Genes: SLCO1A2 and SLCO1B3
   Evidence: PMID 11076394, 11076396, 14579113
   MetaNetX MNXR106068 Closed in the default model.

248. MAR06074
   glutathionyl-leukotriene C4 [cytosol] + glycolithocholate [extracellular] + HCO3- [cytosol] → glutathionyl-leukotriene C4 [extracellular] + glycolithocholate [cytosol] + HCO3- [extracellular]
   Genes: SLCO1A2 and SLCO1B3
   Evidence: PMID 11076394, 11076396, 14579113
   MetaNetX MNXR106069 Closed in the default model.

249. MAR06075
   glycolithocholate [extracellular] + HCO3- [cytosol] + S-glutathionyl-2-4-dinitrobenzene [cytosol] → glycolithocholate [cytosol] + HCO3- [extracellular] + S-glutathionyl-2-4-dinitrobenzene [extracellular]
   Genes: SLCO1A2 and SLCO1B3
   Evidence: PMID 11076394, 11076396, 14579113
   MetaNetX MNXR106070 Closed in the default model.

250. MAR06076
   glycolithocholate [extracellular] + HCO3- [cytosol] + S-glutathionyl-ethacrynic acid [cytosol] → glycolithocholate [cytosol] + HCO3- [extracellular] + S-glutathionyl-ethacrynic acid [extracellular]
   Genes: SLCO1A2 and SLCO1B3
   Evidence: PMID 11076394, 11076396, 14579113
   MetaNetX MNXR106071 Closed in the default model.

251. MAR06077
   glutathionyl-leukotriene C4 [cytosol] + HCO3- [cytosol] + ursodeoxycholate [extracellular] → glutathionyl-leukotriene C4 [extracellular] + HCO3- [extracellular] + ursodeoxycholate [cytosol]
   Genes: SLCO1A2 and SLCO1B3
   Evidence: PMID 11076394, 11076396, 14579113
   MetaNetX MNXR106072 Closed in the default model.

252. Transport of Bile Acid, Ursodeoxycholate, Active Transport
   ATP [cytosol] + H2O [cytosol] + ursodeoxycholate [cytosol] → ADP [cytosol] + H+ [cytosol] + Pi [cytosol] + ursodeoxycholate [extracellular]
   Genes: ABCC2 or ABCB11 or ABCC3 or ABCC4
   Evidence: PMID 19498215 Closed in the default model.

253. MAR06078
   HCO3- [cytosol] + S-glutathionyl-2-4-dinitrobenzene [cytosol] + ursodeoxycholate [extracellular] → HCO3- [extracellular] + S-glutathionyl-2-4-dinitrobenzene [extracellular] + ursodeoxycholate [cytosol]
   Genes: SLCO1A2 and SLCO1B3
   Evidence: PMID 11076394, 11076396, 14579113
   MetaNetX MNXR106073 Closed in the default model.

254. MAR06079
   HCO3- [cytosol] + S-glutathionyl-ethacrynic acid [cytosol] + ursodeoxycholate [extracellular] → HCO3- [extracellular] + S-glutathionyl-ethacrynic acid [extracellular] + ursodeoxycholate [cytosol]
   Genes: SLCO1A2 and SLCO1B3
   Evidence: PMID 11076394, 11076396, 14579113
   MetaNetX MNXR106074 Closed in the default model.

255. Ursodeoxycholic acid transport via bicarbonate countertransport
   HCO3- [cytosol] + ursodeoxycholate [extracellular] → HCO3- [extracellular] + ursodeoxycholate [cytosol]
   Genes: SLCO1B3 or SLCO1B1 or SLC51A or SLC51B
   Evidence: PMID 25210150, 26579438 Closed in the default model.

256. Ursodeoxycholic acid transport via sodium cotransport
   2 Na+ [extracellular] + ursodeoxycholate [extracellular] → 2 Na+ [cytosol] + ursodeoxycholate [cytosol]
   Genes: SLC10A1 or SLC10A2
   Evidence: PMID 25210150, 26579438 Closed in the default model.

257. MAR06080
   glutathionyl-leukotriene C4 [cytosol] + HCO3- [cytosol] + tauroursodeoxycholate [extracellular] → glutathionyl-leukotriene C4 [extracellular] + HCO3- [extracellular] + tauroursodeoxycholate [cytosol]
   Genes: SLCO1A2 and SLCO1B3
   Evidence: PMID 11076394, 11076396, 14579113
   MetaNetX MNXR106075 Closed in the default model.

258. MAR06081
   HCO3- [cytosol] + S-glutathionyl-2-4-dinitrobenzene [cytosol] + tauroursodeoxycholate [extracellular] → HCO3- [extracellular] + S-glutathionyl-2-4-dinitrobenzene [extracellular] + tauroursodeoxycholate [cytosol]
   Genes: SLCO1A2 and SLCO1B3
   Evidence: PMID 11076394, 11076396, 14579113
   MetaNetX MNXR106076 Closed in the default model.

259. MAR06082
   HCO3- [cytosol] + S-glutathionyl-ethacrynic acid [cytosol] + tauroursodeoxycholate [extracellular] → HCO3- [extracellular] + S-glutathionyl-ethacrynic acid [extracellular] + tauroursodeoxycholate [cytosol]
   Genes: SLCO1A2 and SLCO1B3
   Evidence: PMID 11076394, 11076396, 14579113
   MetaNetX MNXR106077 Closed in the default model.

260. MAR06083
   glutathionyl-leukotriene C4 [cytosol] + glycoursodeoxycholate [extracellular] + HCO3- [cytosol] → glutathionyl-leukotriene C4 [extracellular] + glycoursodeoxycholate [cytosol] + HCO3- [extracellular]
   Genes: SLCO1A2 and SLCO1B3
   Evidence: PMID 11076394, 11076396, 14579113
   MetaNetX MNXR106078 Closed in the default model.

261. MAR06084
   glycoursodeoxycholate [extracellular] + HCO3- [cytosol] + S-glutathionyl-2-4-dinitrobenzene [cytosol] → glycoursodeoxycholate [cytosol] + HCO3- [extracellular] + S-glutathionyl-2-4-dinitrobenzene [extracellular]
   Genes: SLCO1A2 and SLCO1B3
   Evidence: PMID 11076394, 11076396, 14579113
   MetaNetX MNXR106079 Closed in the default model.

262. MAR06085
   glycoursodeoxycholate [extracellular] + HCO3- [cytosol] + S-glutathionyl-ethacrynic acid [cytosol] → glycoursodeoxycholate [cytosol] + HCO3- [extracellular] + S-glutathionyl-ethacrynic acid [extracellular]
   Genes: SLCO1A2 and SLCO1B3
   Evidence: PMID 11076394, 11076396, 14579113
   MetaNetX MNXR106080 Closed in the default model.

263. MAR06086
   glutathionyl-leukotriene C4 [cytosol] + HCO3- [cytosol] + sulfoglycolithocholate [extracellular] → glutathionyl-leukotriene C4 [extracellular] + HCO3- [extracellular] + sulfoglycolithocholate [cytosol]
   Genes: SLCO1A2 and SLCO1B3
   Evidence: PMID 11076394, 11076396, 14579113
   MetaNetX MNXR106081 Closed in the default model.

264. MAR06087
   HCO3- [cytosol] + S-glutathionyl-2-4-dinitrobenzene [cytosol] + sulfoglycolithocholate [extracellular] → HCO3- [extracellular] + S-glutathionyl-2-4-dinitrobenzene [extracellular] + sulfoglycolithocholate [cytosol]
   Genes: SLCO1A2 and SLCO1B3
   Evidence: PMID 11076394, 11076396, 14579113
   MetaNetX MNXR106082 Closed in the default model.

265. MAR06088
   HCO3- [cytosol] + S-glutathionyl-ethacrynic acid [cytosol] + sulfoglycolithocholate [extracellular] → HCO3- [extracellular] + S-glutathionyl-ethacrynic acid [extracellular] + sulfoglycolithocholate [cytosol]
   Genes: SLCO1A2 and SLCO1B3
   Evidence: PMID 11076394, 11076396, 14579113
   MetaNetX MNXR106083 Closed in the default model.

266. MAR06093
   HCO3- [cytosol] + S-glutathionyl-2-4-dinitrobenzene [cytosol] + sulfochenodeoxycholate [extracellular] → HCO3- [extracellular] + S-glutathionyl-2-4-dinitrobenzene [extracellular] + sulfochenodeoxycholate [cytosol]
   Genes: SLCO1A2 and SLCO1B3
   Evidence: PMID 11076394, 11076396, 14579113
   MetaNetX MNXR106088 Closed in the default model.

267. Transport of Bile Acid, Sulfochenodeoxycholate, Active Transport
   ATP [cytosol] + H2O [cytosol] + sulfochenodeoxycholate [cytosol] → ADP [cytosol] + H+ [cytosol] + Pi [cytosol] + sulfochenodeoxycholate [extracellular]
   Genes: ABCC2 or ABCC3 or ABCG2 or ABCC4
   Evidence: PMID 19498215 Closed in the default model.

268. MAR05439
   2 Na+ [extracellular] + sulfochenodeoxycholate [extracellular] → 2 Na+ [cytosol] + sulfochenodeoxycholate [cytosol]
   Genes: SLC10A1 or SLC10A2
   Evidence: PMID 11076396, 11819755, 17404808, 6384004
   MetaNetX MNXR105485 Closed in the default model.

269. MAR06094
   HCO3- [cytosol] + S-glutathionyl-ethacrynic acid [cytosol] + sulfochenodeoxycholate [extracellular] → HCO3- [extracellular] + S-glutathionyl-ethacrynic acid [extracellular] + sulfochenodeoxycholate [cytosol]
   Genes: SLCO1A2 and SLCO1B3
   Evidence: PMID 11076394, 11076396, 14579113
   MetaNetX MNXR106089 Closed in the default model.

270. Chenodeoxycholic acid 3-sulfate transport via bicarbonate countertransport
   HCO3- [cytosol] + sulfochenodeoxycholate [extracellular] → HCO3- [extracellular] + sulfochenodeoxycholate [cytosol]
   Genes: SLCO1B3 or SLCO1B1
   Evidence: PMID 19131563 Closed in the default model.

271. MAR06096
   HCO3- [cytosol] + thyroxine [extracellular] → HCO3- [extracellular] + thyroxine [cytosol]
   Genes: SLCO1A2 or SLCO4A1 or SLCO1B1 or SLCO1C1
   MetaNetX MNXR104855 Closed in the default model.

272. MAR06055
   thyroxine [cytosol] → thyroxine [extracellular]
   Genes: SLCO4A1 or SLCO1B1 or SLCO1C1 or SLC16A2 or SLCO3A1
   Evidence: PMID 12883891, 12856180, 11023036, 1554704, 18021224, 4553030, 793184, 8725559, 8781017, 12739169
   MetaNetX MNXR104856 Closed in the default model.

273. MAR06097
   GSH [cytosol] + HCO3- [cytosol] + thyroxine [extracellular] → GSH [extracellular] + HCO3- [extracellular] + thyroxine [cytosol]
   Genes: SLCO1A2 and SLCO1B3
   Evidence: PMID 11076394, 11076396, 14579113
   MetaNetX MNXR106091 Closed in the default model.

274. MAR06112
   HCO3- [cytosol] + S-glutathionyl-2-4-dinitrobenzene [cytosol] + thyroxine [extracellular] → HCO3- [extracellular] + S-glutathionyl-2-4-dinitrobenzene [extracellular] + thyroxine [cytosol]
   Genes: SLCO1A2 and SLCO1B3
   Evidence: PMID 14579113, 11076396
   MetaNetX MNXR106104 Closed in the default model.

275. MAR06113
   HCO3- [cytosol] + S-glutathionyl-ethacrynic acid [cytosol] + thyroxine [extracellular] → HCO3- [extracellular] + S-glutathionyl-ethacrynic acid [extracellular] + thyroxine [cytosol]
   Genes: SLCO1A2 and SLCO1B3
   Evidence: PMID 14579113, 11076396
   MetaNetX MNXR106105 Closed in the default model.

276. MAR06098
   HCO3- [cytosol] + triiodothyronine [extracellular] → HCO3- [extracellular] + triiodothyronine [cytosol]
   Genes: SLCO1A2 or SLCO4A1 or SLCO1B3 or SLCO1B1 or SLCO1C1
   MetaNetX MNXR104938 Closed in the default model.

277. MAR06056
   triiodothyronine [cytosol] ⇌ triiodothyronine [extracellular]
   Genes: SLC16A2
   Evidence: PMID 12883891, 12856180, 11023036, 1554704, 18021224, 4553030, 793184, 8725559, 8781017, 12739169
   MetaNetX MNXR104939

278. MAR06099
   GSH [cytosol] + HCO3- [cytosol] + triiodothyronine [extracellular] → GSH [extracellular] + HCO3- [extracellular] + triiodothyronine [cytosol]
   Genes: SLCO1A2 and SLCO1B3
   Evidence: PMID 11076394, 11076396, 14579113
   MetaNetX MNXR106092 Closed in the default model.

279. MAR06797
   triiodothyronine [cytosol] ⇌ triiodothyronine [endoplasmic reticulum]

280. MAR06114
   glutathionyl-leukotriene C4 [cytosol] + HCO3- [cytosol] + triiodothyronine [extracellular] → glutathionyl-leukotriene C4 [extracellular] + HCO3- [extracellular] + triiodothyronine [cytosol]
   Genes: SLCO1A2 and SLCO1B3
   Evidence: PMID 14579113, 11076396
   MetaNetX MNXR106106 Closed in the default model.

281. MAR06115
   HCO3- [cytosol] + S-glutathionyl-2-4-dinitrobenzene [cytosol] + triiodothyronine [extracellular] → HCO3- [extracellular] + S-glutathionyl-2-4-dinitrobenzene [extracellular] + triiodothyronine [cytosol]
   Genes: SLCO1A2 and SLCO1B3
   Evidence: PMID 14579113, 11076396
   MetaNetX MNXR106107 Closed in the default model.

282. MAR06116
   HCO3- [cytosol] + S-glutathionyl-ethacrynic acid [cytosol] + triiodothyronine [extracellular] → HCO3- [extracellular] + S-glutathionyl-ethacrynic acid [extracellular] + triiodothyronine [cytosol]
   Genes: SLCO1A2 and SLCO1B3
   Evidence: PMID 14579113, 11076396
   MetaNetX MNXR106108 Closed in the default model.

283. MAR06100
   GSH [cytosol] + HCO3- [cytosol] + reverse triiodthyronine [extracellular] → GSH [extracellular] + HCO3- [extracellular] + reverse triiodthyronine [cytosol]
   Genes: SLCO1A2 and SLCO1B3
   Evidence: PMID 11076394, 11076396, 14579113
   MetaNetX MNXR106093 Closed in the default model.

284. MAR06257
   reverse triiodthyronine [cytosol] → reverse triiodthyronine [extracellular]
   Genes: SLCO4A1 or SLCO1B1 or SLCO1C1
   Evidence: PMID 12883891, 12856180, 11023036, 1554704, 18021224, 4553030, 793184, 8725559, 8781017, 12739169
   MetaNetX MNXR106237 Closed in the default model.

285. MAR06117
   glutathionyl-leukotriene C4 [cytosol] + HCO3- [cytosol] + reverse triiodthyronine [extracellular] → glutathionyl-leukotriene C4 [extracellular] + HCO3- [extracellular] + reverse triiodthyronine [cytosol]
   Genes: SLCO1A2 and SLCO1B3
   Evidence: PMID 14579113, 11076396
   MetaNetX MNXR106109 Closed in the default model.

286. MAR06118
   HCO3- [cytosol] + reverse triiodthyronine [extracellular] + S-glutathionyl-2-4-dinitrobenzene [cytosol] → HCO3- [extracellular] + reverse triiodthyronine [cytosol] + S-glutathionyl-2-4-dinitrobenzene [extracellular]
   Genes: SLCO1A2 and SLCO1B3
   Evidence: PMID 14579113, 11076396
   MetaNetX MNXR106110 Closed in the default model.

287. MAR06119
   HCO3- [cytosol] + reverse triiodthyronine [extracellular] + S-glutathionyl-ethacrynic acid [cytosol] → HCO3- [extracellular] + reverse triiodthyronine [cytosol] + S-glutathionyl-ethacrynic acid [extracellular]
   Genes: SLCO1A2 and SLCO1B3
   Evidence: PMID 14579113, 11076396
   MetaNetX MNXR106111 Closed in the default model.

288. MAR06101
   HCO3- [cytosol] + prostaglandin E2 [extracellular] → HCO3- [extracellular] + prostaglandin E2 [cytosol]
   Genes: SLCO1A2 or SLCO4A1 or SLCO2A1 or SLCO3A1
   MetaNetX MNXR103201 Closed in the default model.

289. MAR08935
   ATP [cytosol] + H2O [cytosol] + prostaglandin E2 [cytosol] → ADP [cytosol] + H+ [cytosol] + Pi [cytosol] + prostaglandin E2 [extracellular]
   Genes: ABCC4
   MetaNetX MNXR103203 Closed in the default model.

290. MAR06102
   GSH [cytosol] + HCO3- [cytosol] + prostaglandin E2 [extracellular] → GSH [extracellular] + HCO3- [extracellular] + prostaglandin E2 [cytosol]
   Genes: SLCO1A2 and SLCO1B3
   Evidence: PMID 11076394, 11076396, 14579113
   MetaNetX MNXR106094 Closed in the default model.

291. Transport of Prostaglandin E2, Endoplasmatic Reticulum, EC 6.2.1.2
   prostaglandin E2 [endoplasmic reticulum] ⇌ prostaglandin E2 [cytosol]
   Rhea 50987, 50984

292. MAR06120
   glutathionyl-leukotriene C4 [cytosol] + HCO3- [cytosol] + prostaglandin E2 [extracellular] → glutathionyl-leukotriene C4 [extracellular] + HCO3- [extracellular] + prostaglandin E2 [cytosol]
   Genes: SLCO1A2 and SLCO1B3
   Evidence: PMID 14579113, 11076396
   MetaNetX MNXR106112 Closed in the default model.

293. MAR06121
   HCO3- [cytosol] + prostaglandin E2 [extracellular] + S-glutathionyl-2-4-dinitrobenzene [cytosol] → HCO3- [extracellular] + prostaglandin E2 [cytosol] + S-glutathionyl-2-4-dinitrobenzene [extracellular]
   Genes: SLCO1A2 and SLCO1B3
   Evidence: PMID 14579113, 11076396
   MetaNetX MNXR106113 Closed in the default model.

294. MAR06122
   HCO3- [cytosol] + prostaglandin E2 [extracellular] + S-glutathionyl-ethacrynic acid [cytosol] → HCO3- [extracellular] + prostaglandin E2 [cytosol] + S-glutathionyl-ethacrynic acid [extracellular]
   Genes: SLCO1A2 and SLCO1B3
   Evidence: PMID 14579113, 11076396
   MetaNetX MNXR106114 Closed in the default model.

295. MAR06246
   prostaglandin E2 [extracellular] → prostaglandin E2 [cytosol]
   Genes: SLC22A2 or SLC22A3 or SLCO2A1 or SLC22A1 or SLCO3A1
   Evidence: PMID 12883891, 12856180, 11023036, 1554704, 18021224, 4553030, 793184, 8725559, 8781017, 12739169
   Rhea 50985, 50984

296. MAR06104
   bilirubin-bisglucuronoside [extracellular] + GSH [cytosol] + HCO3- [cytosol] → bilirubin-bisglucuronoside [cytosol] + GSH [extracellular] + HCO3- [extracellular]
   Genes: SLCO1B1
   Evidence: PMID 11076394, 11076396, 14579113
   MetaNetX MNXR106096 Closed in the default model.

297. MAR06250
   bilirubin-bisglucuronoside [cytosol] ⇌ bilirubin-bisglucuronoside [extracellular]
   Genes: SLC22A10
   Evidence: PMID 12883891, 12856180, 11023036, 1554704, 18021224, 4553030, 793184, 8725559, 8781017, 12739169
   MetaNetX MNXR96253

Subsystem: Transport reactions